Tyrosine metabolism in Streptococcus agalactiae GB00924
Subsystem of AGORA2 Streptococcus agalactiae GB00924, a genome-scale metabolic model of Streptococcus agalactiae GB00924, version 2.01. It holds 3 reactions and 7 genes.

- 3,4-Dihydroxymandelaldehyde + H+ + NADH <=> 3,4-Dihydroxyphenylethyleneglycol + NAD+ in the cytosol. 3, 4-Dihydroxyphenylethyleneglycol:NAD+ Oxidoreductase (EC 1.1.1.1), encoded by SAG0361_RS114775 or SAG0361_RS114780 or QOR44_RS07990 [WP_001200719.1]. Rhea 31150; KEGG R04880; MetaNetX MNXR94833.
- ATP + H+ + Protein tyrosine <=> Protein Tyrosine Phosphate + ADP in the cytosol. ATP:[protein]-L-tyrosine O-phosphotransferase (receptor-type), encoded by WP_001215138.1 or WP_041971581.1.
- 2-Oxoglutarate + L-tyrosine <=> 3-(4-hydroxyphenyl)pyruvate + L-glutamate in the cytosol. Tyrosine Transaminase (EC 2.6.1.1, 2.6.1.5, 2.6.1.57, 2.6.1.9), encoded by 1154952.3.1268_18.peg or 1154952.3.62_21.peg. KEGG R00734; MetaNetX MNXR105000.

Genes: SAG0361_RS114775, SAG0361_RS114780, QOR44_RS07990, WP_001215138.1, WP_041971581.1, 1154952.3.1268_18.peg, 1154952.3.62_21.peg